One subsystem of akk_GCF_018847015.1 (Zhangjyfree/fast-mic-manuscript), a genome-scale metabolic model of an organism or community that the file does not name: 40 reactions and 11 genes.

1. 2-phospho-D-glycerate hydro-lyase (phosphoenolpyruvate-forming), EC 4.2.1.11
   2-Phospho-D-glycerate ⇌ H2O + Phosphoenolpyruvate  (cytosol)
   Genes: NZ_CP072018_1_1612 or NZ_CP072018_1_948

2. ATP:pyruvate 2-O-phosphotransferase, EC 2.7.1.40
   H+ + ADP + Phosphoenolpyruvate → Pyruvate + ATP  (cytosol)
   Genes: NZ_CP072018_1_1440

3. ATP:pyruvate,water phosphotransferase, EC 2.7.9.2
   H2O + Pyruvate + ATP → Phosphate + 3 H+ + AMP + Phosphoenolpyruvate  (cytosol)

4. GTP:pyruvate 2-O-phosphotransferase, EC 2.7.1.40
   H+ + Phosphoenolpyruvate + GDP → Pyruvate + GTP  (cytosol)
   Genes: NZ_CP072018_1_1440

5. CTP:pyruvate 2-O-phosphotransferase, EC 2.7.1.40
   H+ + Phosphoenolpyruvate + CDP → Pyruvate + CTP  (cytosol)
   Genes: NZ_CP072018_1_1440

6. CTP:D-fructose-6-phosphate 1-phosphotransferase, EC 2.7.1.11
   CTP + D-fructose-6-phosphate → H+ + CDP + D-fructose-1,6-bisphosphate  (cytosol)
   Genes: NZ_CP072018_1_1718 or NZ_CP072018_1_282

7. D-Fructose-1,6-bisphosphate 1-phosphohydrolase, EC 3.1.3.11
   H2O + D-fructose-1,6-bisphosphate → Phosphate + D-fructose-6-phosphate  (cytosol)

8. ATP:D-fructose-6-phosphate 1-phosphotransferase, EC 2.7.1.11
   ATP + D-fructose-6-phosphate → H+ + ADP + D-fructose-1,6-bisphosphate  (cytosol)
   Genes: NZ_CP072018_1_1718 or NZ_CP072018_1_282

9. D-fructose-1,6-bisphosphate D-glyceraldehyde-3-phosphate-lyase (glycerone-phosphate-forming), EC 4.1.2.13
   D-fructose-1,6-bisphosphate ⇌ Glycerone-phosphate + Glyceraldehyde3-phosphate  (cytosol)
   Genes: NZ_CP072018_1_856

10. D-glyceraldehyde-3-phosphate aldose-ketose-isomerase, EC 5.3.1.1
   Glyceraldehyde3-phosphate ⇌ Glycerone-phosphate  (cytosol)
   Genes: NZ_CP072018_1_649

11. Sedoheptulose 1,7-bisphosphate D-glyceraldehyde-3-phosphate-lyase, EC 4.1.2.13
   Sedoheptulose 1,7-bisphosphate ⇌ Glycerone-phosphate + D-Erythrose4-phosphate  (cytosol)
   Genes: NZ_CP072018_1_856

12. D-Fructose 1-phosphate D-glyceraldehyde-3-phosphate-lyase, EC 4.1.2.13
   D-fructose-1-phosphate ⇌ Glycerone-phosphate + D-Glyceraldehyde  (cytosol)
   Genes: NZ_CP072018_1_856

13. beta-D-fructose-1,6-bisphosphate D-glyceraldehyde-3-phosphate-lyase (glycerone-phosphate-forming), EC 4.1.2.13
   1,6-di-O-phosphonato-beta-D-fructofuranose ⇌ Glycerone-phosphate + Glyceraldehyde3-phosphate  (cytosol)
   Genes: NZ_CP072018_1_856

14. D-Glyceraldehyde-3-phosphate:NAD+ oxidoreductase(phosphorylating), EC 1.2.1.12
   Phosphate + NAD + Glyceraldehyde3-phosphate ⇌ H+ + NADH + 1,3-Bisphospho-D-glycerate  (cytosol)
   Genes: NZ_CP072018_1_364

15. ATP:3-phospho-D-glycerate 1-phosphotransferase, EC 2.7.2.3
   ATP + 3-Phosphoglycerate ⇌ ADP + 1,3-Bisphospho-D-glycerate  (cytosol)
   Genes: NZ_CP072018_1_363

16. 3-phospho-D-glycerate 1,2-phosphomutase, EC 5.4.2.11
   H+ + 1,3-Bisphospho-D-glycerate → DPG  (cytosol)
   Genes: NZ_CP072018_1_1041

17. 2,3-bisphospho-D-glycerate 2-phosphohydrolase, EC 5.4.2.11
   H2O + DPG → Phosphate + 2 H+ + 3-Phosphoglycerate  (cytosol)
   Genes: NZ_CP072018_1_1041

18. 2-Phospho-D-glycerate 2,3-phosphomutase, EC 5.4.2.12
   2-Phospho-D-glycerate ⇌ 3-Phosphoglycerate  (cytosol)
   Genes: NZ_CP072018_1_1041 or NZ_CP072018_1_573

19. UTP:D-fructose-6-phosphate 1-phosphotransferase, EC 2.7.1.11
   UTP + D-fructose-6-phosphate → H+ + UDP + D-fructose-1,6-bisphosphate  (cytosol)
   Genes: NZ_CP072018_1_1718 or NZ_CP072018_1_282

20. ITP:D-fructose-6-phosphate 1-phosphotransferase, EC 2.7.1.11
   ITP + D-fructose-6-phosphate → H+ + IDP + D-fructose-1,6-bisphosphate  (cytosol)
   Genes: NZ_CP072018_1_1718 or NZ_CP072018_1_282

21. ITP:pyruvate 2-O-phosphotransferase, EC 2.7.1.40
   H+ + Phosphoenolpyruvate + IDP → Pyruvate + ITP  (cytosol)
   Genes: NZ_CP072018_1_1440

22. ITP:Sedoheptulose 7-phosphate 1-phosphotransferase, EC 2.7.1.11
   ITP + Sedoheptulose7-phosphate → H+ + IDP + Sedoheptulose 1,7-bisphosphate  (cytosol)
   Genes: NZ_CP072018_1_1718 or NZ_CP072018_1_282

23. ITP:D-Tagatose 6-phosphate 1-phosphotransferase, EC 2.7.1.11
   ITP + D-Tagatose 6-phosphate → H+ + IDP + D-Tagatose 1,6-biphosphate  (cytosol)
   Genes: NZ_CP072018_1_1718 or NZ_CP072018_1_282

24. ITP:D-fructose-6-phosphate 1-phosphotransferase, EC 2.7.1.11
   ITP + 6-O-phosphonato-beta-D-fructofuranose → H+ + IDP + 1,6-di-O-phosphonato-beta-D-fructofuranose  (cytosol)
   Genes: NZ_CP072018_1_1718 or NZ_CP072018_1_282

25. beta-D-Fructose 1,6-bisphosphate 1-phosphohydrolase, EC 3.1.3.11
   H2O + 1,6-di-O-phosphonato-beta-D-fructofuranose → Phosphate + 6-O-phosphonato-beta-D-fructofuranose  (cytosol)

26. CTP:D-fructose-6-phosphate 1-phosphotransferase, EC 2.7.1.11
   CTP + 6-O-phosphonato-beta-D-fructofuranose → H+ + CDP + 1,6-di-O-phosphonato-beta-D-fructofuranose  (cytosol)
   Genes: NZ_CP072018_1_1718 or NZ_CP072018_1_282

27. Fructose-bisphosphatase, EC 3.1.3.11
   H2O + 1,6-di-O-phosphonato-beta-D-fructofuranose → Phosphate + D-fructose-6-phosphate  (cytosol)

28. UTP:D-fructose-6-phosphate 1-phosphotransferase, EC 2.7.1.11
   UTP + 6-O-phosphonato-beta-D-fructofuranose → H+ + UDP + 1,6-di-O-phosphonato-beta-D-fructofuranose  (cytosol)
   Genes: NZ_CP072018_1_1718 or NZ_CP072018_1_282

29. ATP:D-fructose-6-phosphate 1-phosphotransferase, EC 2.7.1.11
   ATP + 6-O-phosphonato-beta-D-fructofuranose → H+ + ADP + 1,6-di-O-phosphonato-beta-D-fructofuranose  (cytosol)
   Genes: NZ_CP072018_1_1718 or NZ_CP072018_1_282

30. CTP:Sedoheptulose 7-phosphate 1-phosphotransferase, EC 2.7.1.11
   CTP + Sedoheptulose7-phosphate → H+ + CDP + Sedoheptulose 1,7-bisphosphate  (cytosol)
   Genes: NZ_CP072018_1_1718 or NZ_CP072018_1_282

31. CTP:D-Tagatose 6-phosphate 1-phosphotransferase, EC 2.7.1.11
   CTP + D-Tagatose 6-phosphate → H+ + CDP + D-Tagatose 1,6-biphosphate  (cytosol)
   Genes: NZ_CP072018_1_1718 or NZ_CP072018_1_282

32. UTP:pyruvate 2-O-phosphotransferase, EC 2.7.1.40
   H+ + UDP + Phosphoenolpyruvate → Pyruvate + UTP  (cytosol)
   Genes: NZ_CP072018_1_1440

33. UTP:Sedoheptulose 7-phosphate 1-phosphotransferase, EC 2.7.1.11
   UTP + Sedoheptulose7-phosphate → H+ + UDP + Sedoheptulose 1,7-bisphosphate  (cytosol)
   Genes: NZ_CP072018_1_1718 or NZ_CP072018_1_282

34. UTP:D-Tagatose 6-phosphate 1-phosphotransferase, EC 2.7.1.11
   UTP + D-Tagatose 6-phosphate → H+ + UDP + D-Tagatose 1,6-biphosphate  (cytosol)
   Genes: NZ_CP072018_1_1718 or NZ_CP072018_1_282

35. dATP:pyruvate 2-O-phosphotransferase, EC 2.7.1.40
   H+ + Phosphoenolpyruvate + dADP → Pyruvate + dATP  (cytosol)
   Genes: NZ_CP072018_1_1440

36. dGTP:pyruvate 2-O-phosphotransferase, EC 2.7.1.40
   H+ + Phosphoenolpyruvate + dGDP → Pyruvate + dGTP  (cytosol)
   Genes: NZ_CP072018_1_1440

37. NTP:pyruvate O2-phosphotransferase, EC 2.7.1.40
   H+ + Phosphoenolpyruvate + NDP → Pyruvate + NTP  (cytosol)
   Genes: NZ_CP072018_1_1440

38. ATP:Sedoheptulose 7-phosphate 1-phosphotransferase, EC 2.7.1.11
   ATP + Sedoheptulose7-phosphate → H+ + ADP + Sedoheptulose 1,7-bisphosphate  (cytosol)
   Genes: NZ_CP072018_1_1718 or NZ_CP072018_1_282

39. ATP:D-tagatose-6-phosphate 1-phosphotransferase, EC 2.7.1.11
   ATP + D-Tagatose 6-phosphate → H+ + ADP + D-Tagatose 1,6-biphosphate  (cytosol)
   Genes: NZ_CP072018_1_1718 or NZ_CP072018_1_282

40. 3-Phospho-D-erythronate hydro-lyase, EC 4.2.1.11
   3-Phospho-D-erythronate ⇌ H2O + Phosphoenol-4-deoxy-3-tetrulosonate  (cytosol)
   Genes: NZ_CP072018_1_1612 or NZ_CP072018_1_948

Genes: NZ_CP072018_1_1440, NZ_CP072018_1_1612, NZ_CP072018_1_948, NZ_CP072018_1_1718, NZ_CP072018_1_282, NZ_CP072018_1_649, NZ_CP072018_1_364, NZ_CP072018_1_856, NZ_CP072018_1_363, NZ_CP072018_1_1041, NZ_CP072018_1_573

Subsystem: glycolysis II (from fructose 6-phosphate)